# Pyruvate metabolism - Bifidobacterium longum BXY01
KEGG pathway blx00620
Organism: Bifidobacterium longum BXY01 (Prokaryotes > Bacteria > Actinomycetota > Bifidobacterium)
Genes are placed on KEGG's reference pathway by orthology. The organism may not use every step.
Class: Metabolism > Carbohydrate metabolism

[Phosphate acetyltransferase-acetate kinase pathway, acetyl-CoA => acetate (module M00579, complete in this genome)]
Step 1: Acetyl-CoA <=> Acetyl phosphate. Acetyl-CoA + Orthophosphate <=> CoA + Acetyl phosphate (R00230, EC 2.3.1.8). Catalysed by phosphate acetyltransferase: GS08_03940.
Step 2: Acetyl phosphate <=> Acetate. ATP + Acetate <=> ADP + Acetyl phosphate (R00315, EC 2.7.2.1). Catalysed by acetate kinase: GS08_03935.

[Further reactions]
  Enzyme N6-(dihydrolipoyl)lysine <=> Enzyme N6-(lipoyl)lysine. Enzyme N6-(dihydrolipoyl)lysine + NAD+ <=> Enzyme N6-(lipoyl)lysine + NADH + H+ (R07618, EC 1.8.1.4). Catalysed by dihydrolipoyl dehydrogenase: GS08_03260.
  Phosphoenolpyruvate => Oxaloacetate. Orthophosphate + Oxaloacetate <=> H2O + Phosphoenolpyruvate + CO2 (R00345, EC 4.1.1.31). Catalysed by phosphoenolpyruvate carboxylase: GS08_00205.
  Phosphoenolpyruvate => Pyruvate. ATP + Pyruvate <=> ADP + Phosphoenolpyruvate (R00200, EC 2.7.1.40). Catalysed by pyruvate kinase: GS08_03740.
  Acetyl-CoA + Formate <=> Pyruvate. Acetyl-CoA + Formate <=> CoA + Pyruvate (R00212, EC 2.3.1.54). Catalysed by formate C-acetyltransferase: GS08_04050.
  Acetyl-CoA => Malonyl-CoA. ATP + Acetyl-CoA + HCO3- <=> ADP + Orthophosphate + Malonyl-CoA (R00742, EC 6.4.1.2). Catalysed by acetyl-CoA/propionyl-CoA/long-chain acyl-CoA carboxylase, biotin carboxylase, biotin carboxyl carrier protein: GS08_09395.
  Acetyl-CoA => alpha-Isopropylmalate. alpha-Isopropylmalate + CoA <=> Acetyl-CoA + 3-Methyl-2-oxobutanoic acid + H2O (R01213, EC 2.3.3.13). Catalysed by 2-isopropylmalate synthase: GS08_00805.
  Phosphoenolpyruvate => Pyruvate. Nucleoside triphosphate + Pyruvate <=> NDP + Phosphoenolpyruvate (R02320, EC 2.7.1.40). Catalysed by pyruvate kinase: GS08_03740.
  (S)-Lactate <=> Pyruvate. (S)-Lactate + NAD+ <=> Pyruvate + NADH + H+ (R00703, EC 1.1.1.27). Catalysed by L-lactate dehydrogenase: GS08_06815, ldh (GS08_05555).
  Acetaldehyde <=> Acetyl-CoA. Acetaldehyde + CoA + NAD+ <=> Acetyl-CoA + NADH + H+ (R00228, EC 1.2.1.10). Catalysed by acetaldehyde dehydrogenase / alcohol dehydrogenase: GS08_09115.
  Acetaldehyde <=> Acetate. Acetaldehyde + NAD+ + H2O <=> Acetate + NADH + H+ (R00710, EC 1.2.1.3). Catalysed by aldehyde dehydrogenase (NAD+): GS08_02940.
  Ethanol <=> Acetaldehyde. Ethanol + NAD+ <=> Acetaldehyde + NADH + H+ (R00754, EC 1.1.1.1). Catalysed by acetaldehyde dehydrogenase / alcohol dehydrogenase: GS08_09115.

[Modules complete in this genome]
  Phosphate acetyltransferase-acetate kinase pathway, acetyl-CoA => acetate (M00579)
